Cardiolipin Biosynthesis CL(20:0/20:1(13Z)/20:1(13Z)/22:1(13Z)) (SMP0082190, PW083206)

Organism: Arabidopsis thaliana
Category: Metabolite Pathway / Metabolic

Summary
Cardiolipin (CL) is an important component of the inner mitochondrial membrane, and it is essential for the optimal function of numerous enzymes that are involved in mitochondrial energy metabolism (Wikipedia). Cardiolipin biosynthesis occurs mainly in the mitochondria. All membrane-localized enzymes are coloured dark green in the image. First, dihydroxyacetone phosphate (or glycerone phosphate) from glycolysis is used by the chloroplastic enzyme glycerol-3-phosphate dehydrogenase [NAD(+)] to synthesize sn-glycerol 3-phosphate. Second, the mitochondrial enzyme glycerol-3-phosphate acyltransferase esterifies an acyl-group to the sn-1 position of sn-glycerol 3-phosphate to form 1-acyl-sn-glycerol 3-phosphate (lysophosphatidic acid or LPA). Third, the enzyme 1-acyl-sn-glycerol-3-phosphate acyltransferase converts LPA into phosphatidic acid (PA or 1,2-diacyl-sn-glycerol 3-phosphate) by esterifying an acyl-group to the sn-2 position of the glycerol backbone. PA is then transferred to the inner mitochondrial membrane to continue cardiolipin synthesis. Fourth, magnesium-dependent phosphatidate cytidylyltransferase catalyzes the conversion of PA into CDP-diacylglycerol. Fifth, CDP-diacylglycerol--glycerol-3-phosphate 3-phosphatidyltransferase synthesizes phosphatidylglycerophosphate (PGP). Sixth, phosphatidylglycerophosphatase and protein-tyrosine phosphatase dephosphorylates PGP to form phosphatidylglycerol (PG). Last, cardiolipin synthase catalyzes the synthesis of cardiolipin by transferring a phosphatidyl group from a second CDP-diacylglycerol to PG. It requires a divalent metal cation cofactor.

Proteins
Cardiolipin synthase (CMP-forming), mitochondrial (CLS, Q93YW7); Phosphatidate cytidylyltransferase 1 (CDS1, O04928); 1-acyl-sn-glycerol-3-phosphate acyltransferase 3 (LPAT3, Q9SYC8); Putative dual specificity protein phosphatase DSP8 (AT2G35680, Q9ZQP1); glycerol-3-phosphate acyltransferase 1 (GPAT1, Q9SHJ5); CDP-diacylglycerol--glycerol-3-phosphate 3-phosphatidyltransferase 1, chloroplastic (PGP1, O80952); Glycerol-3-phosphate dehydrogenase [NAD(+)] 1, chloroplastic (DHAPRD, Q9SCX9)

Metabolites
CDP-DG(20:0/20:1(13Z)); CDP-DG(20:1(13Z)/22:1(13Z)); CL(20:0/20:1(13Z)/20:1(13Z)/22:1(13Z)); Coenzyme A; Cytidine monophosphate; Cytidine triphosphate; Dihydroxyacetone phosphate; Eicosanoyl-CoA; Glycerol 3-phosphate; Hydrogen Ion; LPA(20:0/0:0); NAD; NADH; PA(20:0/20:1(13Z)); PG(20:0/20:1(13Z)); PGP(20:0/20:1(13Z)); Paullinoyl-CoA; Phosphate; Pyrophosphate; Water

Reactions
1. NADH + Dihydroxyacetone phosphate + Hydrogen Ion => NAD + Glycerol 3-phosphate; enzyme: Glycerol-3-phosphate dehydrogenase [NAD(+)], chloroplastic (DHAPRD)
2. Eicosanoyl-CoA + Glycerol 3-phosphate => Coenzyme A + LPA(20:0/0:0); enzyme: glycerol-3-phosphate acyltransferase 1 (GPAT1)
3. Paullinoyl-CoA + LPA(20:0/0:0) => Coenzyme A + PA(20:0/20:1(13Z)); enzyme: 1-acyl-sn-glycerol-3-phosphate acyltransferase 3 (LPAT3)
4. Transport: PA(20:0/20:1(13Z)) [Mitochondrial Outer Membrane] => PA(20:0/20:1(13Z)) [Mitochondrial Inner Membrane]
5. Cytidine triphosphate + PA(20:0/20:1(13Z)) => CDP-DG(20:0/20:1(13Z)) + Pyrophosphate; enzyme: Phosphatidate cytidylyltransferase 1 (CDS1); EC 2.7.7.41
6. CDP-DG(20:0/20:1(13Z)) + Glycerol 3-phosphate => Cytidine monophosphate + PGP(20:0/20:1(13Z)); enzyme: CDP-diacylglycerol--glycerol-3-phosphate 3-phosphatidyltransferase 1, chloroplastic (PGP1); EC 2.7.8.5
7. Water + PGP(20:0/20:1(13Z)) => PG(20:0/20:1(13Z)) + Phosphate; enzyme: Putative dual specificity protein phosphatase DSP8 (AT2G35680)
8. PG(20:0/20:1(13Z)) + CDP-DG(20:1(13Z)/22:1(13Z)) => Cytidine monophosphate + CL(20:0/20:1(13Z)/20:1(13Z)/22:1(13Z)); enzyme: Cardiolipin synthase (CMP-forming), mitochondrial (CLS)

Linked pathways
Glycolysis via Dihydroxyacetone phosphate

References
PMID 22409430, PMID 22303259, PMID 9628582, PMID 27862469, PMID 14593172, PMID 12897259, PMID 11130712, PMID 14993207, PMID 9085581, PMID 12068104, PMID 10617197